Pathway: Glutathione metabolism - Cellulomonas sp. ES6
KEGG pathway cele00480
Organism: Cellulomonas sp. ES6 (Prokaryotes > Bacteria > Actinomycetota > Cellulomonas)
Projected from a reference pathway through KEGG orthologs, so not all of it need apply to this organism.
Only part of this genome's gene assignments is listed here.
Class: Metabolism > Metabolism of other amino acids

Reactions
  L-Glutamate => gamma-L-Glutamyl-L-cysteine. ATP + L-Glutamate + L-Cysteine <=> ADP + Orthophosphate + gamma-L-Glutamyl-L-cysteine (R00894, EC 6.3.2.2). Catalysed by glutamate---cysteine ligase / carboxylate-amine ligase: P9841_01245.
  Cys-Gly => Glycine + L-Cysteine. Cys-Gly + H2O <=> L-Cysteine + Glycine (R00899, EC 3.4.11.2). Catalysed by aminopeptidase N: pepN (P9841_03940).
  R-S-Cysteinylglycine => S-Substituted L-cysteine + Glycine. R-S-Cysteinylglycine + H2O <=> S-Substituted L-cysteine + Glycine (R04951, EC 3.4.11.2). Catalysed by aminopeptidase N: pepN.
  NADP+ => NADPH. 6-Phospho-D-gluconate + NADP+ <=> D-Ribulose 5-phosphate + CO2 + NADPH + H+ (R01528, EC 1.1.1.44). Catalysed by 6-phosphogluconate dehydrogenase: gndA (P9841_00410), gnd (P9841_11020).
  NADP+ => NADPH. beta-D-Glucose 6-phosphate + NADP+ <=> D-Glucono-1,5-lactone 6-phosphate + NADPH + H+ (R02736, EC 1.1.1.363, 1.1.1.49). Catalysed by glucose-6-phosphate 1-dehydrogenase: P9841_10450.
